One subsystem of AGORA 1.03 Bacteroides sp. 3_1_23, a genome-scale metabolic model of Bacteroides sp. 3_1_23: 10 reactions and 10 genes.

- chorismate + L-glutamine → anthranilate + L-glutamate(1-) + H+ + pyruvate in the cytosol. anthranilate synthase (EC 4.1.3.27), encoded by 457390.3.peg.4735 and 457390.3.peg.4736.
- anthranilate + 5-Phospho-alpha-D-ribose 1-diphosphate → Diphosphate + N-(5-Phospho-D-ribosyl)anthranilate in the cytosol. anthranilate phosphoribosyltransferase (EC 2.4.2.18), encoded by 457390.3.peg.4737.
- N-(5-Phospho-D-ribosyl)anthranilate ⇌ 1-(2-Carboxyphenylamino)-1-deoxy-D-ribulose 5-phosphate in the cytosol. phosphoribosylanthranilate isomerase (EC 5.3.1.24), encoded by 457390.3.peg.4739.
- 1-(2-Carboxyphenylamino)-1-deoxy-D-ribulose 5-phosphate + H+ → C-(3-Indolyl)-glycerol 3-phosphate + CO2 + H2O in the cytosol. indole-3-glycerol-phosphate synthase (EC 4.1.1.48), encoded by 457390.3.peg.4738.
- C-(3-Indolyl)-glycerol 3-phosphate + L-serine → Glyceraldehyde 3-phosphate + H2O + L-tryptophan in the cytosol. tryptophan synthase (indoleglycerol phosphate) (EC 4.2.1.20), encoded by 457390.3.peg.4734 and 457390.3.peg.4740.
- H2O + L-tryptophan → Indole + Ammonium + pyruvate in the cytosol. Tryptophanase (L-tryptophan) irreversible, encoded by 457390.3.peg.1469.
- Indole + L-serine → H2O + L-tryptophan in the cytosol. tryptophan synthase (indole) (EC 4.2.1.122, 4.2.1.20), encoded by 457390.3.peg.4734 and 457390.3.peg.4740.
- 2-Oxoglutarate + L-tryptophan ⇌ L-glutamate(1-) + Indolepyruvate in the cytosol. tryptophan transaminase (EC 2.6.1.27), encoded by 457390.3.peg.995 or 457390.3.peg.2518.
- C-(3-Indolyl)-glycerol 3-phosphate → Glyceraldehyde 3-phosphate + Indole in the cytosol. tryptophan synthase (indoleglycerol phosphate) (EC 4.1.2.8, 4.2.1.20), encoded by 457390.3.peg.4734 and 457390.3.peg.4740.
- chorismate + Ammonium → anthranilate + H2O + H+ + pyruvate in the cytosol. anthranilate synthase 2 (EC 4.1.3.27), encoded by 457390.3.peg.4735 and 457390.3.peg.4736.

Genes: 457390.3.peg.4737, 457390.3.peg.4735, 457390.3.peg.4736, 457390.3.peg.4738, 457390.3.peg.4739, 457390.3.peg.1469, 457390.3.peg.4734, 457390.3.peg.4740, 457390.3.peg.995, 457390.3.peg.2518

Subsystem: Tryptophan metabolism